modelPP_PH20 (edkerk/pcSecYeastSpecies): Reactions with no subsystem (part 1 of 115)
Organism: Komagataella phaffii GS115
18090 reactions and 849 genes.

1. formate-tetrahydrofolate ligase
   H2O + ATP + 5-Formyltetrahydrofolate -> H+ + Phosphate + ADP + 10-Formyltetrahydrofolate  (cytoplasm)

2. N-Formyl-tyrosine synthase
   L-Tyrosine + 10-Formyltetrahydrofolate -> H+ + Tetrahydrofolate + N-Formyl-L-tyrosine  (cytoplasm)

3. N-formyltyrosine oxidase
   H+ + NADPH + 2 N-Formyl-L-tyrosine -> NADP + N,N-bisformyl-dityrosine  (cytoplasm)
   Genes: PAS_chr4_0806

4. N-formyltyrosine oxidase
   H+ + NADPH + 2 N-Formyl-L-tyrosine -> NADP + N,N-bisformyl-dityrosine  (cytoplasm)
   Genes: PAS_chr3_0957

5. Cofactor composition (mmol/g DCW)
   1e-06 NAD+ [cytoplasm] + 1e-06 NADP [cytoplasm] + 1e-06 Reduced glutathione [cytoplasm] + 1e-06 CoA [cytoplasm] + 1e-06 FAD [cytoplasm] + 1e-06 FMN [cytoplasm] + 1e-06 Ubiquinone-6 [mitochondrion] + 1e-06 Protoheme [mitochondrion] + 1e-06 Thiamine [cytoplasm] + 1e-06 Tetrahydrofolate [cytoplasm] + 1e-06 Biotin [cytoplasm] -> Cofactors and small molecules [cytoplasm]

6. Biomass composition (g/g)
   45 H2O + 45 ATP + 0.062 Lipids + 0.120213 Protein + 0.369 Carbohydrates + 0.066 RNA + 0.0013 DNA + Cofactors and small molecules -> 45 H+ + 45 Phosphate + 45 ADP + Biomass  (cytoplasm)

7. Biomass composition 80:20 (g/g)
   104.7 H2O + 104.7 ATP + 0.088 Lipids + 0.349 Protein + 0.359 Carbohydrates + 0.05 RNA + 0.001 DNA + Cofactors and small molecules -> 104.7 H+ + 104.7 Phosphate + 104.7 ADP + Biomass  (cytoplasm) Closed in the default model.

8. Biomass composition 60:40 (g/g)
   125.65 H2O + 94.71 ATP + 0.065 Lipids + 0.378 Protein + 0.304 Carbohydrates + 0.053 RNA + 0.0015 DNA + Cofactors and small molecules -> 94.71 H+ + 94.71 Phosphate + 94.71 ADP + Biomass  (cytoplasm) Closed in the default model.

9. Biomass composition 40:60 (g/g)
   21.067 H2O + 125.65 ATP + 0.073 Lipids + 0.427 Protein + 0.291 Carbohydrates + 0.045 RNA + 0.0029 DNA + Cofactors and small molecules -> 125.65 H+ + 125.65 Phosphate + 125.65 ADP + Biomass  (cytoplasm) Closed in the default model.

10. Biomass composition 80:20 (g/g)
   69.79 H2O + 69.79 ATP + 0.016 Lipids + 0.385 Protein + 0.388 Carbohydrates + 0.069 RNA + 0.0013 DNA + Cofactors and small molecules -> 69.79 H+ + 69.79 Phosphate + 69.79 ADP + Biomass  (cytoplasm) Closed in the default model.

11. Biomass composition 60:40 (g/g)
   90.8 H2O + 90.8 ATP + 0.019 Lipids + 0.421 Protein + 0.371 Carbohydrates + 0.063 RNA + 0.0017 DNA + Cofactors and small molecules -> 90.8 H+ + 90.8 Phosphate + 90.8 ADP + Biomass  (cytoplasm) Closed in the default model.

12. Biomass composition 40:60 (g/g)
   89.69 H2O + 89.69 ATP + 0.057 Lipids + 0.368 Protein + 0.33 Carbohydrates + 0.065 RNA + 0.0019 DNA + Cofactors and small molecules -> 89.69 H+ + 89.69 Phosphate + 89.69 ADP + Biomass  (cytoplasm) Closed in the default model.

13. Biomass composition (g/g)- Glycerol
   70.66 H2O + 70.66 ATP + 0.0248 Lipids + 0.4097 Protein + 0.3589 Carbohydrates + 0.0737 RNA + 0.0019 DNA + Cofactors and small molecules -> 70.66 H+ + 70.66 Phosphate + 70.66 ADP + Biomass  (cytoplasm) Closed in the default model.

14. Biomass composition (g/g)- Methanol
   166.771 H2O + 166.771 ATP + 0.0197 Lipids + 0.5023 Protein + 0.2724 Carbohydrates + 0.0649 RNA + 0.0018 DNA + Cofactors and small molecules -> 166.771 H+ + 166.771 Phosphate + 166.771 ADP + Biomass  (cytoplasm) Closed in the default model.

15. phosphoribosylaminoimidazolecarboxamide formyltransferase
   Tetrahydrofolate + 5-Formamido-1-(5-phospho-D-ribosyl)imidazole-4-carboxamide -> 10-Formyltetrahydrofolate + 5-Amino-1-(5-Phospho-D-ribosyl)imidazole-4-carboxamide  (cytoplasm)
   Genes: PAS_chr2-1_0660

16. methenyltetrahydrofolate cyclohydrolase
   H+ + 10-Formyltetrahydrofolate -> H2O + 5,10-Methenyltetrahydrofolate  (cytoplasm)
   Genes: PAS_chr1-4_0632

17. methenyltetrahydrofolate cyclohydrolase
   H2O + 5,10-Methenyltetrahydrofolate -> H+ + 10-Formyltetrahydrofolate  (cytoplasm)
   Genes: PAS_chr1-4_0632

18. phosphoribosylaminoimidazolecarboxamide formyltransferase
   10-Formyltetrahydrofolate + 5-Amino-1-(5-Phospho-D-ribosyl)imidazole-4-carboxamide -> Tetrahydrofolate + 5-Formamido-1-(5-phospho-D-ribosyl)imidazole-4-carboxamide  (cytoplasm)
   Genes: PAS_chr2-1_0660

19. IMP cyclohydrolase
   5-Formamido-1-(5-phospho-D-ribosyl)imidazole-4-carboxamide -> H2O + IMP  (cytoplasm)
   Genes: PAS_chr2-1_0660

20. adenylosuccinate synthase
   IMP + GTP + L-Aspartate -> 2 H+ + Phosphate + GDP + N6-(1,2-Dicarboxyethyl)-AMP  (cytoplasm)
   Genes: PAS_chr4_0613

21. adenylsuccinate lyase
   N6-(1,2-Dicarboxyethyl)-AMP -> AMP + Fumarate  (cytoplasm)
   Genes: PAS_chr2-2_0329

22. Fumarate dependent DHORD
   Fumarate + (S)-Dihydroorotate -> Succinate + Orotate  (cytoplasm)
   Genes: PAS_chr2-2_0021

23. orotate phosphoribosyltransferase
   5-Phospho-alpha-D-ribose 1-diphosphate + Orotate -> Diphosphate + Orotidine 5'-phosphate  (cytoplasm)
   Genes: PAS_chr3_1197

24. orotidine-5'-phosphate decarboxylase
   H+ + Orotidine 5'-phosphate -> CO2 + UMP  (cytoplasm)
   Genes: PAS_chr3_0381

25. FAB RNA mmol/g
   4.352 H2O + 7.46 ATP + 0.673 AMP + 0.728 UMP + 0.961 GMP + 0.782 CMP -> 7.46 H+ + 7.46 Phosphate + 7.46 ADP + fabRNA  (cytoplasm)

26. total fab g/g fab
   0.997 fabAA + 0.003 fabRNA + 2.84e-05 fabDNA -> fab  (cytoplasm)

27. ROL RNA mmol/g
   4.342 H2O + 7.444 ATP + 0.977 AMP + 0.716 UMP + 0.808 GMP + 0.601 CMP -> 7.444 H+ + 7.444 Phosphate + 7.444 ADP + rolRNA  (cytoplasm) Closed in the default model.

28. total ROL g/g ROL
   0.997 rolAA + 0.003 rolRNA + 2.84e-05 rolDNA -> rol  (cytoplasm) Closed in the default model.

29. 5'-nucleotidase (UMP)
   H2O + UMP -> Phosphate + Uridine  (cytoplasm)
   Genes: PAS_chr1-3_0130

30. tRNA-dihydrouridine synthase
   H+ + NADPH + Uridine -> NADP + 3,4-dihydrouridine  (cytoplasm)
   Genes: PAS_chr1-4_0247

31. tRNA-dihydrouridine synthase
   H+ + NADPH + Uridine -> NADP + 3,4-dihydrouridine  (cytoplasm)
   Genes: PAS_FragB_0019

32. uridine kinase (ATP:Uridine)
   ATP + Uridine -> H+ + ADP + UMP  (cytoplasm)
   Genes: PAS_chr2-1_0770

33. RNA composition (mmol/g) - polymerization
   0.8794 AMP + 0.7618 UMP + 0.7045 GMP + 0.7774 CMP -> RNA  (cytoplasm)
   Genes: PAS_chr3_0942 and PAS_chr1-1_0259 and PAS_chr3_0568 and PAS_chr3_0651 and PAS_chr3_0574 and PAS_chr2-2_0431 and PAS_chr2-2_0387 and PAS_chr2-1_0125 and PAS_chr2-1_0554 and PAS_chr4_0826 and PAS_chr1-4_0324 and PAS_chr4_0925 and PAS_chr4_0697 and PAS_chr4_0302 and PAS_chr4_0239 and PAS_chr1-4_0645 and PAS_chr4_0735

34. RNA composition (mmol/g) - polymerization
   0.8794 AMP + 0.7618 UMP + 0.7045 GMP + 0.7774 CMP -> RNA  (cytoplasm)
   Genes: PAS_chr1-4_0359

35. RNA composition (mmol/g) - polymerization
   0.8794 AMP + 0.7618 UMP + 0.7045 GMP + 0.7774 CMP -> RNA  (cytoplasm)
   Genes: PAS_chr2-1_0223

36. RNA composition (mmol/g) - polymerization
   0.8794 AMP + 0.7618 UMP + 0.7045 GMP + 0.7774 CMP -> RNA  (cytoplasm)
   Genes: PAS_chr2-2_0434

37. RNA composition (mmol/g) - polymerization
   0.8794 AMP + 0.7618 UMP + 0.7045 GMP + 0.7774 CMP -> RNA  (cytoplasm)
   Genes: PAS_chr2-2_0309

38. RNA composition (mmol/g) - polymerization
   0.8794 AMP + 0.7618 UMP + 0.7045 GMP + 0.7774 CMP -> RNA  (cytoplasm)
   Genes: PAS_chr2-2_0104

39. RNA composition (mmol/g) - polymerization
   0.8794 AMP + 0.7618 UMP + 0.7045 GMP + 0.7774 CMP -> RNA  (cytoplasm)
   Genes: PAS_chr3_0157

40. RNA composition (mmol/g) - polymerization
   0.8794 AMP + 0.7618 UMP + 0.7045 GMP + 0.7774 CMP -> RNA  (cytoplasm)
   Genes: PAS_chr3_0244

41. RNA composition (mmol/g) - polymerization
   0.8794 AMP + 0.7618 UMP + 0.7045 GMP + 0.7774 CMP -> RNA  (cytoplasm)
   Genes: PAS_chr3_0244

42. RNA composition (mmol/g) - polymerization
   0.8794 AMP + 0.7618 UMP + 0.7045 GMP + 0.7774 CMP -> RNA  (cytoplasm)
   Genes: PAS_chr3_0707

43. RNA composition (mmol/g) - polymerization
   0.8794 AMP + 0.7618 UMP + 0.7045 GMP + 0.7774 CMP -> RNA  (cytoplasm)
   Genes: PAS_chr4_0344

44. RNA composition (mmol/g) - polymerization
   0.8794 AMP + 0.7618 UMP + 0.7045 GMP + 0.7774 CMP -> RNA  (cytoplasm)
   Genes: PAS_chr4_0906

45. UMP kinase
   ATP + UMP -> ADP + UDP  (cytoplasm)
   Genes: PAS_chr2-1_0543

46. uridine kinase (GTP:Uridine)
   GTP + Uridine -> H+ + UMP + GDP  (cytoplasm)
   Genes: PAS_chr2-1_0770

47. orotate phosphoribosyltransferase
   Diphosphate + Orotidine 5'-phosphate -> 5-Phospho-alpha-D-ribose 1-diphosphate + Orotate  (cytoplasm)
   Genes: PAS_chr3_1197

48. xanthine phosphoribosyltransferase
   5-Phospho-alpha-D-ribose 1-diphosphate + Xanthine -> Diphosphate + Xanthosine 5'-phosphate  (cytoplasm)
   Genes: PAS_chr2-1_0681

49. GMP synthase
   H2O + L-Glutamine + ATP + Xanthosine 5'-phosphate -> Diphosphate + 2 H+ + L-Glutamate + AMP + GMP  (cytoplasm)
   Genes: PAS_chr1-3_0191

50. Aminoacid composition mmol/g)
   0.803 L-Glutamine + 0.803 L-Glutamate + 0.068 L-Methionine + 0.56 L-Serine + 0.932 L-Alanine + 0.389 L-Aspartate + 0.618 Glycine + 0.389 L-Asparagine + 0.609 L-Arginine + 0.114 Ornithine + 0.124 L-Tryptophan + 0.275 L-Phenylalanine + 0.563 L-Lysine + 0.189 L-Tyrosine + 0.515 L-Threonine + 0.013 L-Cysteine + 0.616 L-Leucine + 0.162 L-Histidine + 0.507 L-Valine + 0.331 L-Proline + 0.387 L-Isoleucine -> Protein  (cytoplasm)

51. Fab protein
   30.6 H2O + 0.336 L-Glutamine + 0.372 L-Glutamate + 39.873 ATP + 0.053 L-Methionine + 1.168 L-Serine + 0.495 L-Alanine + 0.407 L-Aspartate + 0.637 Glycine + 0.248 L-Asparagine + 0.336 L-Arginine + 0.124 L-Tryptophan + 0.389 L-Phenylalanine + 0.513 L-Lysine + 0.283 L-Tyrosine + 0.903 L-Threonine + 0.23 L-Cysteine + 0.726 L-Leucine + 0.177 L-Histidine + 0.867 L-Valine + 0.743 L-Proline + 0.265 L-Isoleucine -> 39.873 H+ + 39.873 Phosphate + 39.873 ADP + fabAA  (cytoplasm)

52. Aminoacid compositionmu 0.05 (mmol/g)
   0.619 L-Glutamine + 0.619 L-Glutamate + 0.018 L-Methionine + 0.578 L-Serine + 0.777 L-Alanine + 0.447 L-Aspartate + 0.714 Glycine + 0.447 L-Asparagine + 0.678 L-Arginine + 0.09 L-Tryptophan + 0.307 L-Phenylalanine + 0.596 L-Lysine + 0.235 L-Tyrosine + 0.587 L-Threonine + 0.036 L-Cysteine + 0.66 L-Leucine + 0.208 L-Histidine + 0.515 L-Valine + 0.461 L-Proline + 0.407 L-Isoleucine -> Protein  (cytoplasm) Closed in the default model.

53. Aminoacid compositionmu 0.16 (mmol/g)
   0.718 L-Glutamine + 0.718 L-Glutamate + 0.001 L-Methionine + 0.572 L-Serine + 0.927 L-Alanine + 0.413 L-Aspartate + 0.681 Glycine + 0.413 L-Asparagine + 0.681 L-Arginine + 0.091 L-Tryptophan + 0.291 L-Phenylalanine + 0.627 L-Lysine + 0.191 L-Tyrosine + 0.554 L-Threonine + 0.009 L-Cysteine + 0.627 L-Leucine + 0.191 L-Histidine + 0.5 L-Valine + 0.418 L-Proline + 0.4 L-Isoleucine -> Protein  (cytoplasm) Closed in the default model.

54. ROL protein
   30.062 H2O + 0.44 L-Glutamine + 0.305 L-Glutamate + 39.172 ATP + 0.034 L-Methionine + 0.813 L-Serine + 0.508 L-Alanine + 0.44 L-Aspartate + 0.711 Glycine + 0.373 L-Asparagine + 0.305 L-Arginine + 0.102 L-Tryptophan + 0.508 L-Phenylalanine + 0.508 L-Lysine + 0.406 L-Tyrosine + 0.745 L-Threonine + 0.203 L-Cysteine + 0.576 L-Leucine + 0.203 L-Histidine + 0.88 L-Valine + 0.508 L-Proline + 0.542 L-Isoleucine -> 39.172 H+ + 39.172 Phosphate + 39.172 ADP + rolAA  (cytoplasm) Closed in the default model.

55. Aminoacid composition (mmol/g) - Glycerol
   0.7272 L-Glutamine + 0.7272 L-Glutamate + 0.0749 L-Methionine + 0.6103 L-Serine + 0.8071 L-Alanine + 0.4495 L-Aspartate + 0.5811 Glycine + 0.4495 L-Asparagine + 0.4967 L-Arginine + 0.097 L-Tryptophan + 0.2932 L-Phenylalanine + 0.6166 L-Lysine + 0.2054 L-Tyrosine + 0.6189 L-Threonine + 0.032 L-Cysteine + 0.6606 L-Leucine + 0.1909 L-Histidine + 0.5404 L-Valine + 0.4063 L-Proline + 0.4094 L-Isoleucine -> Protein  (cytoplasm) Closed in the default model.

56. Aminoacid composition (mmol/g) - Methanol
   0.6083 L-Glutamine + 0.6083 L-Glutamate + 0.0892 L-Methionine + 0.5668 L-Serine + 0.7674 L-Alanine + 0.5356 L-Aspartate + 0.6344 Glycine + 0.5356 L-Asparagine + 0.5053 L-Arginine + 0.081 L-Tryptophan + 0.3099 L-Phenylalanine + 0.6194 L-Lysine + 0.2376 L-Tyrosine + 0.5692 L-Threonine + 0.0357 L-Cysteine + 0.6906 L-Leucine + 0.2242 L-Histidine + 0.5356 L-Valine + 0.4001 L-Proline + 0.4333 L-Isoleucine -> Protein  (cytoplasm) Closed in the default model.

57. O-Phospho-4-hydroxy-L-threonine:2-oxoglutarate aminotransferase
   L-Glutamate + 2-Oxo-3-hydroxy-4-phosphobutanoate -> 2-Oxoglutarate + O-Phospho-4-hydroxy-L-threonine  (cytoplasm)
   Genes: PAS_chr3_0566

58. O-Phospho-4-hydroxy-L-threonine:2-oxoglutarate aminotransferase
   2-Oxoglutarate + O-Phospho-4-hydroxy-L-threonine -> L-Glutamate + 2-Oxo-3-hydroxy-4-phosphobutanoate  (cytoplasm)
   Genes: PAS_chr3_0566

59. tryptophan transaminase
   L-Glutamate + Indolepyruvate -> 2-Oxoglutarate + L-Tryptophan  (cytoplasm)
   Genes: PAS_chr1-4_0608

60. tryptophan transaminase
   2-Oxoglutarate + L-Tryptophan -> L-Glutamate + Indolepyruvate  (cytoplasm)
   Genes: PAS_chr1-4_0608

61. tryptophan transaminase
   L-Glutamate + Indolepyruvate -> 2-Oxoglutarate + L-Tryptophan  (cytoplasm)
   Genes: PAS_chr4_0147

62. tryptophan transaminase
   2-Oxoglutarate + L-Tryptophan -> L-Glutamate + Indolepyruvate  (cytoplasm)
   Genes: PAS_chr4_0147

63. 2-aminoadipate transaminase
   L-Glutamate + 2-Oxoadipate -> 2-Oxoglutarate + L-2-Aminoadipate  (cytoplasm)
   Genes: PAS_chr1-4_0608

64. L-aminoadipate-semialdehyde dehydrogenase (NADH)
   H+ + ATP + NADH + L-2-Aminoadipate -> Diphosphate + NAD+ + AMP + L-2-Aminoadipate 6-semialdehyde  (cytoplasm)
   Genes: PAS_chr1-4_0153

65. L-aminoadipate-semialdehyde dehydrogenase (NADH)
   H2O + NAD+ + L-2-Aminoadipate 6-semialdehyde -> 2 H+ + NADH + L-2-Aminoadipate  (cytoplasm)
   Genes: PAS_chr1-4_0153

66. L-aminoadipate-semialdehyde dehydrogenase (NADPH)
   H+ + ATP + NADPH + L-2-Aminoadipate -> Diphosphate + AMP + NADP + L-2-Aminoadipate 6-semialdehyde  (cytoplasm)
   Genes: PAS_chr1-4_0153

67. saccharopine dehydrogenase (NADP, L-glutamate forming)
   H+ + L-Glutamate + NADPH + L-2-Aminoadipate 6-semialdehyde -> H2O + NADP + L-Saccharopine  (cytoplasm)
   Genes: PAS_chr3_0528

68. saccharopine dehydrogenase (NADP, L-glutamate forming)
   H2O + NADP + L-Saccharopine -> H+ + L-Glutamate + NADPH + L-2-Aminoadipate 6-semialdehyde  (cytoplasm)
   Genes: PAS_chr3_0528

69. L-alanine transaminase
   L-Glutamate + Pyruvate -> 2-Oxoglutarate + L-Alanine  (cytoplasm)
   Genes: PAS_chr3_0482

70. 3-sulfino-alanine transaminase (irreversible)
   2-Oxoglutarate + 3-Sulfino-L-alanine -> L-Glutamate + 3-Sulfinylpyruvate  (cytoplasm)
   Genes: PAS_chr1-1_0200

71. aspartate transaminase
   L-Glutamate + Oxaloacetate -> 2-Oxoglutarate + L-Aspartate  (cytoplasm)
   Genes: PAS_chr4_0974

72. 3-sulfino-alanine transaminase (irreversible)
   2-Oxoglutarate + 3-Sulfino-L-alanine -> L-Glutamate + 3-Sulfinylpyruvate  (cytoplasm)
   Genes: PAS_chr4_0974

73. dihydrofolate synthase
   L-Glutamate + ATP + Dihydropteroate -> H+ + Phosphate + ADP + 7,8-Dihydrofolate  (cytoplasm)
   Genes: PAS_chr1-4_0009

74. dihydrofolate reductase (irreversible)
   H+ + NADPH + 7,8-Dihydrofolate -> NADP + Tetrahydrofolate  (cytoplasm)
   Genes: PAS_chr1-4_0697

75. formate-tetrahydrofolate ligase
   ATP + Formate + Tetrahydrofolate -> Phosphate + ADP + 10-Formyltetrahydrofolate  (cytoplasm)
   Genes: PAS_chr1-4_0632

76. phosphoribosylglycinamide formyltransferase, irreversible
   10-Formyltetrahydrofolate + N1-(5-Phospho-D-ribosyl)glycinamide -> H+ + Tetrahydrofolate + N2-Formyl-N1-(5-phospho-D-ribosyl)glycinamide  (cytoplasm)
   Genes: PAS_chr2-1_0121

77. phosphoribosylformylglycinamidine synthase
   H2O + L-Glutamine + ATP + N2-Formyl-N1-(5-phospho-D-ribosyl)glycinamide -> H+ + Phosphate + L-Glutamate + ADP + 2-(Formamido)-N1-(5-phospho-D-ribosyl)acetamidine  (cytoplasm)
   Genes: PAS_chr1-4_0551

78. phosphoribosylaminoimidazole synthase
   ATP + 2-(Formamido)-N1-(5-phospho-D-ribosyl)acetamidine -> Phosphate + ADP + 5-amino-1-(5-phospho-D-ribosyl)imidazole  (cytoplasm)
   Genes: PAS_chr2-1_0121

79. phosphoribosylaminoimidazole carboxylase
   CO2 + 5-amino-1-(5-phospho-D-ribosyl)imidazole -> H+ + 5-amino-1-(5-phospho-D-ribosyl)imidazole-4-carboxylate  (cytoplasm)
   Genes: PAS_chr3_0085

80. phosphoribosylaminoimidazole carboxylase
   H+ + 5-amino-1-(5-phospho-D-ribosyl)imidazole-4-carboxylate -> CO2 + 5-amino-1-(5-phospho-D-ribosyl)imidazole  (cytoplasm)
   Genes: PAS_chr3_0085

81. phosphoribosylaminoimidazolesuccinocarboxamide synthase
   ATP + L-Aspartate + 5-amino-1-(5-phospho-D-ribosyl)imidazole-4-carboxylate -> 2 H+ + Phosphate + ADP + (S)-2-[5-Amino-1-(5-phospho-D-ribosyl)imidazole-4-carboxamido]succinate  (cytoplasm)
   Genes: PAS_chr1-4_0450

82. adenylosuccinate lyase
   (S)-2-[5-Amino-1-(5-phospho-D-ribosyl)imidazole-4-carboxamido]succinate -> Fumarate + 5-Amino-1-(5-Phospho-D-ribosyl)imidazole-4-carboxamide  (cytoplasm)
   Genes: PAS_chr2-2_0329

83. adenylosuccinate lyase
   Fumarate + 5-Amino-1-(5-Phospho-D-ribosyl)imidazole-4-carboxamide -> (S)-2-[5-Amino-1-(5-phospho-D-ribosyl)imidazole-4-carboxamido]succinate  (cytoplasm)
   Genes: PAS_chr2-2_0329

84. phosphoribosylaminoimidazolesuccinocarboxamide synthase
   2 H+ + Phosphate + ADP + (S)-2-[5-Amino-1-(5-phospho-D-ribosyl)imidazole-4-carboxamido]succinate -> ATP + L-Aspartate + 5-amino-1-(5-phospho-D-ribosyl)imidazole-4-carboxylate  (cytoplasm)
   Genes: PAS_chr1-4_0450

85. L-aspartate oxidase
   H2O + Oxygen + L-Aspartate -> Ammonium + H2O2 + Oxaloacetate  (cytoplasm)
   Genes: PAS_chr3_0406

86. malate dehydrogenase
   H+ + NADH + Oxaloacetate -> NAD+ + L-Malate  (cytoplasm)
   Genes: PAS_chr4_0815

87. malic enzyme (NAD)
   NAD+ + L-Malate -> CO2 + NADH + Pyruvate  (cytoplasm)
   Genes: PAS_chr3_0181

88. D-citramalate synthase
   H2O + Pyruvate + Acetyl-CoA -> H+ + CoA + (R)-2-Methylmalate  (cytoplasm) Closed in the default model.

89. (R)-2-Methylmalate hydro-lyase
   (R)-2-Methylmalate -> H2O + Citraconate  (cytoplasm)

90. 3-isopropylmalate/(R)-2-methylmalate dehydratase
   H2O + Citraconate -> D-erythro-3-Methylmalate  (cytoplasm)

91. (2R,3S)-3-methylmalate:NAD+ oxidoreductase
   NAD+ + D-erythro-3-Methylmalate -> CO2 + NADH + 2-Oxobutanoate  (cytoplasm)
   Genes: PAS_chr3_0039

92. L-phenylalanine:pyruvate aminotransferase
   Pyruvate + L-Phenylalanine -> L-Alanine + Phenylpyruvate  (cytoplasm)
   Genes: PAS_chr4_0147

93. L-phenylalanine:pyruvate aminotransferase
   L-Alanine + Phenylpyruvate -> Pyruvate + L-Phenylalanine  (cytoplasm)
   Genes: PAS_chr4_0147

94. L-phenylalanine:pyruvate aminotransferase
   Pyruvate + L-Phenylalanine -> L-Alanine + Phenylpyruvate  (cytoplasm)
   Genes: PAS_chr1-1_0200

95. L-phenylalanine:pyruvate aminotransferase
   L-Alanine + Phenylpyruvate -> Pyruvate + L-Phenylalanine  (cytoplasm)
   Genes: PAS_chr1-1_0200

96. L-phenylalanine:pyruvate aminotransferase
   Pyruvate + L-Phenylalanine -> L-Alanine + Phenylpyruvate  (cytoplasm)
   Genes: PAS_chr1-4_0608

97. L-phenylalanine:pyruvate aminotransferase
   L-Alanine + Phenylpyruvate -> Pyruvate + L-Phenylalanine  (cytoplasm)
   Genes: PAS_chr1-4_0608

98. L-phenylalanine:pyruvate aminotransferase
   Pyruvate + L-Phenylalanine -> L-Alanine + Phenylpyruvate  (cytoplasm)
   Genes: PAS_chr2-1_0684

99. L-phenylalanine:pyruvate aminotransferase
   L-Alanine + Phenylpyruvate -> Pyruvate + L-Phenylalanine  (cytoplasm)
   Genes: PAS_chr2-1_0684

100. L-phenylalanine:pyruvate aminotransferase
   Pyruvate + L-Phenylalanine -> L-Alanine + Phenylpyruvate  (cytoplasm)
   Genes: PAS_chr4_0974

101. L-phenylalanine:pyruvate aminotransferase
   L-Alanine + Phenylpyruvate -> Pyruvate + L-Phenylalanine  (cytoplasm)
   Genes: PAS_chr4_0974

102. phenylalanine transaminase
   2-Oxoglutarate + L-Phenylalanine -> L-Glutamate + Phenylpyruvate  (cytoplasm)
   Genes: PAS_chr1-4_0608

103. dihydrofolate synthase
   L-Glutamate + ATP + Dihydropteroate -> H+ + Phosphate + ADP + 7,8-Dihydrofolate  (cytoplasm)
   Genes: PAS_chr4_0196

104. glutamine synthetase
   Ammonium + L-Glutamate + ATP -> H+ + Phosphate + L-Glutamine + ADP  (cytoplasm)
   Genes: PAS_chr4_0785

105. pyridoxal 5'-phosphate synthase (glutamine hydrolysing)
   L-Glutamine + Glyceraldehyde 3-phosphate + D-Ribulose 5-phosphate -> 3 H2O + H+ + Phosphate + L-Glutamate + Pyridoxal 5'-phosphate  (cytoplasm)
   Genes: PAS_chr1-4_0392

106. glutamate 5-kinase
   L-Glutamate + ATP -> ADP + L-Glutamate 5-phosphate  (cytoplasm)
   Genes: PAS_chr3_0294

107. glutamate-5-semialdehyde dehydrogenase
   H+ + NADH + L-Glutamate 5-phosphate -> Phosphate + NAD+ + L-Glutamate 5-semialdehyde  (cytoplasm)
   Genes: PAS_chr4_0665

108. L-glutamate 5-semialdehyde dehydratase, reversible
   L-Glutamate 5-semialdehyde <-> H2O + H+ + 1-Pyrroline-5-carboxylate  (cytoplasm)

109. pyrroline-5-carboxylate reductase
   2 H+ + NADPH + 1-Pyrroline-5-carboxylate -> NADP + L-Proline  (cytoplasm)
   Genes: PAS_chr4_0398

110. Prolyl-tRNA synthetase
   ATP + L-Proline + tRNA(Pro) -> Diphosphate + AMP + L-Prolyl-tRNA(Pro)  (cytoplasm)
   Genes: PAS_chr2-2_0209

111. r_AT250_GQ_6803479_peptide_translation
   946 H2O + 473 ATP + 473 GTP + 3 L-Tyrosyl-tRNA(Tyr) + 22 L-Alanyl-tRNA(Ala) + 5 L-Arginyl-tRNA(Arg) + 5 L-Asparaginyl-tRNA(Asn) + 4 L-Cysteinyl-tRNA(Cys) + 7 L-Glutaminyl-tRNA(Gln) + 21 Glycyl-tRNA(Gly) + 7 L-Histidyl-tRNA(His) + 12 L-Isoleucyl-tRNA(Ile) + 19 L-Leucyl-tRNA(Leu) + 20 L-Lysine-tRNA (Lys) + 12 L-Methionyl-tRNA (Met) + 11 L-Phenylalanyl-tRNA(Phe) + 14 L-Prolyl-tRNA(Pro) + 10 L-Seryl-tRNA(Ser) + 10 L-Threonyl-tRNA(Thr) + 2 L-Tryptophanyl-tRNA(Trp) + 22 L-Valyl-tRNA(Val) + 19 L-Aspartyl-tRNA(Asp) + 11 L-Glutamyl-tRNA(Glu) -> 946 H+ + 946 Phosphate + 473 ADP + 473 GDP + 3 tRNA(Tyr) + 22 tRNA(Ala) + 5 tRNA(Arg) + 5 tRNA(Asn) + 4 tRNA(Cys) + 7 tRNA(Gln) + 21 tRNA(Gly) + 7 tRNA(His) + 12 tRNA(Ile) + 19 tRNA(Leu) + 20 tRNA(Lys) + 12 tRNA(Met) + 11 tRNA(Phe) + 14 tRNA(Pro) + 10 tRNA(Ser) + 10 tRNA(Thr) + 2 tRNA(Trp) + 22 tRNA(Val) + 19 tRNA(Asp) + 11 tRNA (Glu) + AT250_GQ_6803479_peptide  (cytoplasm)

112. AT250_GQ_6803479 folding into c
   AT250_GQ_6803479_peptide -> AT250_GQ_6803479_folding  (cytoplasm)

113. RPE_no_1_fwd_complex_formation
   AT250_GQ_6803479_folding -> RPE_no_1_fwd_complex  (cytoplasm)

114. RPE_no_1_rvs_complex_formation
   AT250_GQ_6803479_folding -> RPE_no_1_rvs_complex  (cytoplasm)

115. AT250_GQ_6803479 Misfolding
   AT250_GQ_6803479_folding -> AT250_GQ_6803479_misfolding  (cytoplasm)

116. AT250_GQ_6803479 Misfolding
   AT250_GQ_6803479_misfolding -> AT250_GQ_6803479_subunit  (cytoplasm)

117. r_AT250_GQ_6803479_subunit_degradation
   305 H2O + 305 ATP + AT250_GQ_6803479_subunit -> 305 H+ + 305 Phosphate + 7 L-Glutamine + 11 L-Glutamate + 305 ADP + 12 L-Methionine + 10 L-Serine + 22 L-Alanine + 19 L-Aspartate + 21 Glycine + 5 L-Asparagine + 5 L-Arginine + 2 L-Tryptophan + 11 L-Phenylalanine + 20 L-Lysine + 3 L-Tyrosine + 10 L-Threonine + 4 L-Cysteine + 19 L-Leucine + 7 L-Histidine + 22 L-Valine + 14 L-Proline + 12 L-Isoleucine  (cytoplasm)

118. L-tyrosine:pyruvate aminotransferase
   L-Alanine + 3-(4-Hydroxyphenyl)pyruvate -> Pyruvate + L-Tyrosine  (cytoplasm)
   Genes: PAS_chr4_0147

119. L-tyrosine:pyruvate aminotransferase
   Pyruvate + L-Tyrosine -> L-Alanine + 3-(4-Hydroxyphenyl)pyruvate  (cytoplasm)
   Genes: PAS_chr4_0147

120. L-tyrosine:pyruvate aminotransferase
   L-Alanine + 3-(4-Hydroxyphenyl)pyruvate -> Pyruvate + L-Tyrosine  (cytoplasm)
   Genes: PAS_chr1-1_0200

121. L-tyrosine:pyruvate aminotransferase
   Pyruvate + L-Tyrosine -> L-Alanine + 3-(4-Hydroxyphenyl)pyruvate  (cytoplasm)
   Genes: PAS_chr1-1_0200

122. L-tyrosine:pyruvate aminotransferase
   L-Alanine + 3-(4-Hydroxyphenyl)pyruvate -> Pyruvate + L-Tyrosine  (cytoplasm)
   Genes: PAS_chr1-4_0608

123. L-tyrosine:pyruvate aminotransferase
   Pyruvate + L-Tyrosine -> L-Alanine + 3-(4-Hydroxyphenyl)pyruvate  (cytoplasm)
   Genes: PAS_chr1-4_0608

124. L-tyrosine:pyruvate aminotransferase
   L-Alanine + 3-(4-Hydroxyphenyl)pyruvate -> Pyruvate + L-Tyrosine  (cytoplasm)
   Genes: PAS_chr2-1_0684

125. L-tyrosine:pyruvate aminotransferase
   Pyruvate + L-Tyrosine -> L-Alanine + 3-(4-Hydroxyphenyl)pyruvate  (cytoplasm)
   Genes: PAS_chr2-1_0684

126. L-tyrosine:pyruvate aminotransferase
   L-Alanine + 3-(4-Hydroxyphenyl)pyruvate -> Pyruvate + L-Tyrosine  (cytoplasm)
   Genes: PAS_chr4_0974

127. L-tyrosine:pyruvate aminotransferase
   Pyruvate + L-Tyrosine -> L-Alanine + 3-(4-Hydroxyphenyl)pyruvate  (cytoplasm)
   Genes: PAS_chr4_0974

128. 4-Hydroxyphenylpyruvate:oxygen oxidoreductase
   Oxygen + 3-(4-Hydroxyphenyl)pyruvate -> CO2 + Homogentisate  (cytoplasm)
   Genes: PAS_chr4_0335

129. tyrosine transaminase, irreversible
   L-Glutamate + 3-(4-Hydroxyphenyl)pyruvate -> 2-Oxoglutarate + L-Tyrosine  (cytoplasm)
   Genes: PAS_chr1-4_0608

130. beta-alanine:2-oxoglutarate aminotransferase
   2-Oxoglutarate + beta-Alanine -> L-Glutamate + 3-Oxopropanoate  (cytoplasm)
   Genes: PAS_chr2-1_0107

131. gamma-glutamylcysteine synthetase
   L-Glutamate + ATP + L-Cysteine -> H+ + Phosphate + ADP + gamma-L-Glutamyl-L-cysteine  (cytoplasm)
   Genes: PAS_chr1-1_0184

132. gamma-glutamylcyclotransferase
   gamma-L-Glutamyl-L-cysteine <-> 5-Oxoproline + L-Cysteine  (cytoplasm)

133. 5-Oxoproline amidohydrolase (ATP-hydrolysing) (ir)
   2 H2O + ATP + 5-Oxoproline -> H+ + Phosphate + L-Glutamate + ADP  (cytoplasm)
   Genes: PAS_chr2-2_0423

134. Glutamate Decarboxylase
   H+ + L-Glutamate -> CO2 + 4-Aminobutanoate  (cytoplasm)
   Genes: PAS_chr3_0965

135. 4-aminobutyrate transaminase
   2-Oxoglutarate + 4-Aminobutanoate -> L-Glutamate + Succinate semialdehyde  (cytoplasm)
   Genes: PAS_chr4_0677

136. Glutamate Decarboxylase
   H+ + L-Glutamate -> CO2 + 4-Aminobutanoate  (cytoplasm)
   Genes: PAS_chr2-1_0343

137. 4-aminobutyrate transaminase
   2-Oxoglutarate + 4-Aminobutanoate -> L-Glutamate + Succinate semialdehyde  (cytoplasm)
   Genes: PAS_chr2-1_0107

138. glutamate dehydrogenase (NAD)
   H2O + L-Glutamate + NAD+ -> H+ + Ammonium + 2-Oxoglutarate + NADH  (cytoplasm)
   Genes: PAS_chr2-1_0311

139. beta-alanine:2-oxoglutarate aminotransferase
   2-Oxoglutarate + beta-Alanine -> L-Glutamate + 3-Oxopropanoate  (cytoplasm)
   Genes: PAS_chr4_0677

140. Glutamyl-tRNA synthetase
   L-Glutamate + ATP + tRNA (Glu) -> Diphosphate + AMP + L-Glutamyl-tRNA(Glu)  (cytoplasm)
   Genes: PAS_chr1-4_0598

141. r_AT250_GQ_6803809_peptide_translation
   1258 H2O + 629 ATP + 629 GTP + 6 L-Tyrosyl-tRNA(Tyr) + 31 L-Alanyl-tRNA(Ala) + 11 L-Arginyl-tRNA(Arg) + 11 L-Asparaginyl-tRNA(Asn) + 4 L-Cysteinyl-tRNA(Cys) + 5 L-Glutaminyl-tRNA(Gln) + 21 Glycyl-tRNA(Gly) + 13 L-Histidyl-tRNA(His) + 19 L-Isoleucyl-tRNA(Ile) + 27 L-Leucyl-tRNA(Leu) + 17 L-Lysine-tRNA (Lys) + 7 L-Methionyl-tRNA (Met) + 17 L-Phenylalanyl-tRNA(Phe) + 18 L-Prolyl-tRNA(Pro) + 25 L-Seryl-tRNA(Ser) + 23 L-Threonyl-tRNA(Thr) + 3 L-Tryptophanyl-tRNA(Trp) + 22 L-Valyl-tRNA(Val) + 15 L-Aspartyl-tRNA(Asp) + 19 L-Glutamyl-tRNA(Glu) -> 1258 H+ + 1258 Phosphate + 629 ADP + 629 GDP + 6 tRNA(Tyr) + 31 tRNA(Ala) + 11 tRNA(Arg) + 11 tRNA(Asn) + 4 tRNA(Cys) + 5 tRNA(Gln) + 21 tRNA(Gly) + 13 tRNA(His) + 19 tRNA(Ile) + 27 tRNA(Leu) + 17 tRNA(Lys) + 7 tRNA(Met) + 17 tRNA(Phe) + 18 tRNA(Pro) + 25 tRNA(Ser) + 23 tRNA(Thr) + 3 tRNA(Trp) + 22 tRNA(Val) + 15 tRNA(Asp) + 19 tRNA (Glu) + AT250_GQ_6803809_peptide  (cytoplasm)

142. AT250_GQ_6803809 folding into c
   AT250_GQ_6803809_peptide -> AT250_GQ_6803809_folding  (cytoplasm)

143. MTAP_no_1_fwd_complex_formation
   AT250_GQ_6803809_folding -> MTAP_no_1_fwd_complex  (cytoplasm)

144. AT250_GQ_6803809 Misfolding
   AT250_GQ_6803809_folding -> AT250_GQ_6803809_misfolding  (cytoplasm)

145. AT250_GQ_6803809 Misfolding
   AT250_GQ_6803809_misfolding -> AT250_GQ_6803809_subunit  (cytoplasm)

146. r_AT250_GQ_6803809_subunit_degradation
   406 H2O + 406 ATP + AT250_GQ_6803809_subunit -> 406 H+ + 406 Phosphate + 5 L-Glutamine + 19 L-Glutamate + 406 ADP + 7 L-Methionine + 25 L-Serine + 31 L-Alanine + 15 L-Aspartate + 21 Glycine + 11 L-Asparagine + 11 L-Arginine + 3 L-Tryptophan + 17 L-Phenylalanine + 17 L-Lysine + 6 L-Tyrosine + 23 L-Threonine + 4 L-Cysteine + 27 L-Leucine + 13 L-Histidine + 22 L-Valine + 18 L-Proline + 19 L-Isoleucine  (cytoplasm)

147. g-glutamyltransferase
   Reduced glutathione + L-Alanine -> Cys-Gly + 5-L-Glutamyl-L-alanine  (cytoplasm)
   Genes: PAS_chr3_0561

148. alanyl aminopeptidase (cys-gly)
   H2O + Cys-Gly -> Glycine + L-Cysteine  (cytoplasm)
   Genes: PAS_chr3_0388

149. phosphopantothenate-cysteine ligase
   CTP + L-Cysteine + D-4'-Phosphopantothenate -> Diphosphate + H+ + CMP + N-((R)-4-Phosphopantothenoyl)-L-cysteine  (cytoplasm)
   Genes: PAS_chr2-2_0204

150. phosphopantothenoylcysteine decarboxylase
   H+ + N-((R)-4-Phosphopantothenoyl)-L-cysteine -> CO2 + Pantetheine 4'-phosphate  (cytoplasm)
   Genes: PAS_chr2-1_0871

151. pantetheine-phosphate adenylyltransferase
   H+ + ATP + Pantetheine 4'-phosphate -> Diphosphate + Dephospho-CoA  (cytoplasm)
   Genes: PAS_chr4_0023

152. dephospho-CoA kinase
   ATP + Dephospho-CoA -> H+ + ADP + CoA  (cytoplasm)
   Genes: PAS_chr4_0477

153. phosphopantothenoylcysteine decarboxylase
   H+ + N-((R)-4-Phosphopantothenoyl)-L-cysteine -> CO2 + Pantetheine 4'-phosphate  (cytoplasm)
   Genes: PAS_chr3_1031

154. thiazole phosphate synthesis (xylulose 5-phosphate), yeast-specific
   H+ + Glycine + L-Cysteine + O-Acetyl-L-homoserine + D-Xylulose 5-phosphate -> 3 H2O + CO2 + Ammonium + Pyruvate + Acetate + 4-Aminobutanoate + 4-Methyl-5-(2-phosphoethyl)-thiazole  (cytoplasm)
   Genes: PAS_chr3_0648

155. thiamine-phosphate diphosphorylase
   H+ + 4-Methyl-5-(2-phosphoethyl)-thiazole + 2-Methyl-4-amino-5-hydroxymethylpyrimidine diphosphate -> Diphosphate + Thiamin monophosphate  (cytoplasm)
   Genes: PAS_chr4_0065

156. thiamine-phosphate kinase
   ATP + Thiamin monophosphate <-> ADP + Thiamine diphosphate  (cytoplasm)

157. thiamine-diphosphate kinase
   ATP + Thiamine diphosphate -> ADP + Thiamin triphosphate  (cytoplasm)
   Genes: PAS_chr3_0052

158. thiamine-phosphate diphosphorylase
   H+ + 4-Methyl-5-(2-phosphoethyl)-thiazole + 2-Methyl-4-amino-5-hydroxymethylpyrimidine diphosphate -> Diphosphate + Thiamin monophosphate  (cytoplasm)
   Genes: PAS_chr3_0843

159. Transferases
   Acetate + Indole -> 2 H+ + Indole-3-acetate  (cytoplasm) Closed in the default model.

160. acetyl-CoA synthetase
   ATP + CoA + Acetate -> Diphosphate + AMP + Acetyl-CoA  (cytoplasm)
   Genes: PAS_chr3_0403

161. Acetyl-CoA:alcohol O-acetyltransferase
   Acetyl-CoA + Ethanol -> CoA + ethylacetate  (cytoplasm)

162. Ethyl acetate-hydrolyzing esterase
   H2O + ethylacetate -> H+ + Acetate + Ethanol  (cytoplasm)
   Genes: PAS_chr4_0922

163. acetyl-CoA synthetase
   ATP + CoA + Acetate -> Diphosphate + AMP + Acetyl-CoA  (cytoplasm)
   Genes: PAS_chr2-1_0767

164. Alcohol Acetyltransferase (2-methylbutanol)
   Acetyl-CoA + 2-methyl-1-butanol -> CoA + 2-methylbutyl acetate  (cytoplasm)

165. Alcohol Acetyltransferase (Phenylethanol alcohol)
   Acetyl-CoA + 2-Phenylethanol -> CoA + Phenethyl acetate  (cytoplasm)

166. Isoamyl acetate-hydrolyzing esterase
   Acetyl-CoA + Isoamyl alcohol -> CoA + Isoamyl acetate  (cytoplasm)

167. Isoamyl acetate-hydrolyzing esterase
   H2O + Isoamyl acetate -> H+ + Acetate + Isoamyl alcohol  (cytoplasm)
   Genes: PAS_chr4_0922

168. Isobutyl acetate-hydrolyzing esterase
   Acetyl-CoA + Isobutyl alcohol -> CoA + isobutyl acetate  (cytoplasm)

169. Isobutyl acetate-hydrolyzing esterase
   H2O + isobutyl acetate -> H+ + Acetate + Isobutyl alcohol  (cytoplasm)
   Genes: PAS_chr4_0922

170. Peptide alpha-N-acetyltransferase
   Acetyl-CoA + Peptide -> CoA + Nalpha-Acetylpeptide  (cytoplasm)
   Genes: PAS_chr2-2_0278

171. Peptide alpha-N-acetyltransferase
   Acetyl-CoA + Peptide -> CoA + Nalpha-Acetylpeptide  (cytoplasm)
   Genes: PAS_chr1-1_0373

172. acetyl-CoA hydrolase
   H2O + Acetyl-CoA -> H+ + CoA + Acetate  (cytoplasm)
   Genes: PAS_chr3_0253

173. acetyl-CoA C-acetyltransferase
   2 Acetyl-CoA -> CoA + Acetoacetyl-CoA  (cytoplasm)
   Genes: PAS_chr1-4_0304

174. Hydroxymethylglutaryl CoA synthase
   H2O + Acetyl-CoA + Acetoacetyl-CoA -> H+ + CoA + Hydroxymethylglutaryl-CoA  (cytoplasm)
   Genes: PAS_chr2-1_0191

175. Hydroxymethylglutaryl CoA reductase
   2 H+ + 2 NADPH + Hydroxymethylglutaryl-CoA -> 2 NADP + CoA + (R)-Mevalonate  (cytoplasm)
   Genes: PAS_chr2-2_0230

176. mevalonate kinase (ctp)
   CTP + (R)-Mevalonate -> H+ + CDP + (R)-5-Phosphomevalonate  (cytoplasm)
   Genes: PAS_chr1-3_0187

177. phosphomevalonate kinase
   ATP + (R)-5-Phosphomevalonate -> ADP + (R)-5-Diphosphomevalonate  (cytoplasm)
   Genes: PAS_chr2-2_0318

178. diphosphomevalonate decarboxylase
   ATP + (R)-5-Diphosphomevalonate -> Phosphate + CO2 + ADP + Isopentenyl diphosphate  (cytoplasm)
   Genes: PAS_chr1-4_0003

179. Farnesyl diphosphate:Isopentenyl diphosphate farnesyl cistransferase
   13 Isopentenyl diphosphate + Farnesyl diphosphate -> 13 Diphosphate + Dehydrodolichol diphosphate  (cytoplasm)
   Genes: PAS_chr4_0818

180. Dehydrodolichol-PP phosphatase
   H2O + Dehydrodolichol diphosphate -> Diphosphate + Dehydrodolichol  (cytoplasm)
   Genes: PAS_chr3_0198

181. Dehydrodolichol saturase
   H+ + NADPH + Dehydrodolichol -> NADP + Dolichol  (cytoplasm)
   Genes: PAS_chr1-4_0673

182. Dehydrodolichol saturase
   NADP + Dolichol -> H+ + NADPH + Dehydrodolichol  (cytoplasm)
   Genes: PAS_chr1-4_0673

183. Dolichol kinase
   CTP + Dolichol -> H+ + CDP + Dolichyl phosphate  (cytoplasm)
   Genes: PAS_chr2-1_0498

184. nucleoside-diphosphatase (CDP)
   H2O + CDP -> H+ + Phosphate + CMP  (cytoplasm)
   Genes: PAS_chr1-1_0063

185. cytidylate kinase (CMP)
   ADP + CDP -> ATP + CMP  (cytoplasm)
   Genes: PAS_chr2-1_0543

186. nucleoside-diphosphate kinase (ATP:CDP)
   ATP + CDP -> ADP + CTP  (cytoplasm)
   Genes: PAS_chr2-2_0059

187. nucleoside-triphosphatase (CTP)
   H2O + CTP -> H+ + Phosphate + CDP  (cytoplasm)
   Genes: PAS_chr1-1_0063

188. ribonucleoside-diphosphate reductase (CDP)
   CDP + Reduced thioredoxin -> H2O + dCDP + Oxidized thioredoxin  (cytoplasm)
   Genes: PAS_chr4_0284

189. cytidylate kinase (dCMP)
   ADP + dCDP -> ATP + dCMP  (cytoplasm)
   Genes: PAS_chr2-1_0543

190. FAB DNA mmol/g
   7.819 H2O + 11.077 ATP + 0.763 dAMP + 0.668 dTMP + 1.007 dCMP + 0.819 dGMP -> 11.077 H+ + 11.077 Phosphate + 11.077 ADP + fabDNA  (cytoplasm)

191. ROL DNA mmol/g
   7.838 H2O + 11.104 ATP + 0.754 dAMP + 1.028 dTMP + 0.851 dCMP + 0.633 dGMP -> 11.104 H+ + 11.104 Phosphate + 11.104 ADP + rolDNA  (cytoplasm) Closed in the default model.

192. DNA composition (mmol/g) - polymerization
   0.9565 dAMP + 0.9565 dTMP + 0.6674 dCMP + 0.6674 dGMP -> DNA  (cytoplasm)
   Genes: PAS_chr3_0765 and PAS_chr3_0703 and PAS_chr2-1_0868 and PAS_chr2-1_0163 and PAS_chr2-1_0100 and PAS_chr2-1_0697 and PAS_chr2-2_0349 and PAS_chr1-4_0703 and PAS_chr4_0229 and PAS_chr1-3_0083

193. DNA composition (mmol/g) - polymerization
   0.9565 dAMP + 0.9565 dTMP + 0.6674 dCMP + 0.6674 dGMP -> DNA  (cytoplasm)
   Genes: PAS_chr2-1_0395

194. DNA composition (mmol/g) - polymerization
   0.9565 dAMP + 0.9565 dTMP + 0.6674 dCMP + 0.6674 dGMP -> DNA  (cytoplasm)
   Genes: PAS_chr2-1_0500

195. DNA composition (mmol/g) - polymerization
   0.9565 dAMP + 0.9565 dTMP + 0.6674 dCMP + 0.6674 dGMP -> DNA  (cytoplasm)
   Genes: PAS_chr4_0323

196. cytidylate kinase (dCMP)
   ATP + dCMP -> ADP + dCDP  (cytoplasm)
   Genes: PAS_chr2-1_0543

197. nucleoside-diphosphate kinase (ATP:dCDP)
   ATP + dCDP -> ADP + dCTP  (cytoplasm)
   Genes: PAS_chr2-2_0059

198. dCTP deaminase
   H2O + H+ + dCTP -> Ammonium + dUTP  (cytoplasm)
   Genes: PAS_chr1-1_0163

199. dUTP diphosphatase
   H2O + dUTP -> Diphosphate + H+ + dUMP  (cytoplasm)
   Genes: PAS_chr3_1255

200. dCMP deaminase
   Ammonium + dUMP -> H2O + H+ + dCMP  (cytoplasm)
   Genes: PAS_chr1-1_0163

201. dCMP deaminase
   H2O + H+ + dCMP -> Ammonium + dUMP  (cytoplasm)
   Genes: PAS_chr1-1_0163

202. thymidylate synthase
   5,10-Methylenetetrahydrofolate + dUMP -> 7,8-Dihydrofolate + dTMP  (cytoplasm)
   Genes: PAS_chr3_0996

203. dTMP kinase
   ATP + dTMP -> ADP + dTDP  (cytoplasm)
   Genes: PAS_chr3_0262

204. nucleoside-diphosphatase (dTDP)
   H2O + dTDP -> H+ + Phosphate + dTMP  (cytoplasm)
   Genes: PAS_chr1-1_0063

205. dTMP kinase
   ADP + dTDP -> ATP + dTMP  (cytoplasm)
   Genes: PAS_chr3_0262

206. nucleoside-diphosphate kinase (ATP:dTDP)
   ATP + dTDP -> ADP + dTTP  (cytoplasm)
   Genes: PAS_chr2-2_0059

207. nucleoside-triphosphatase (dTTP)
   H2O + dTTP -> H+ + Phosphate + dTDP  (cytoplasm)
   Genes: PAS_chr1-1_0063

208. nucleoside-diphosphate kinase (ATP:dTDP)
   ADP + dTTP -> ATP + dTDP  (cytoplasm)
   Genes: PAS_chr2-2_0059

209. uridylate kinase (dUMP)
   ATP + dUMP -> ADP + dUDP  (cytoplasm)
   Genes: PAS_chr3_0262

210. nucleoside-diphosphate kinase (ATP:dUDP)
   ATP + dUDP -> ADP + dUTP  (cytoplasm)
   Genes: PAS_chr2-2_0059

211. dUTP diphosphatase
   H2O + dUTP -> Diphosphate + H+ + dUMP  (cytoplasm)
   Genes: PAS_chr2-1_0478

212. uridylate kinase (dUMP)
   ATP + dUMP -> ADP + dUDP  (cytoplasm)
   Genes: PAS_chr2-1_0543

213. uridylate kinase (dUMP)
   ADP + dUDP -> ATP + dUMP  (cytoplasm)
   Genes: PAS_chr3_0262

214. uridylate kinase (dUMP)
   ADP + dUDP -> ATP + dUMP  (cytoplasm)
   Genes: PAS_chr2-1_0543

215. nucleoside-diphosphate kinase (ATP:dUDP)
   ADP + dUTP -> ATP + dUDP  (cytoplasm)
   Genes: PAS_chr2-2_0059

216. nucleoside-diphosphate kinase (ATP:dCDP)
   ADP + dCTP -> ATP + dCDP  (cytoplasm)
   Genes: PAS_chr2-2_0059

217. thioredoxin reductase (NADPH)
   H+ + NADPH + Oxidized thioredoxin -> NADP + Reduced thioredoxin  (cytoplasm)
   Genes: PAS_chr2-2_0480

218. ribonucleoside-triphosphate reductase (ATP)
   ATP + Reduced thioredoxin -> H2O + dATP + Oxidized thioredoxin  (cytoplasm)
   Genes: PAS_chr4_0284

219. guanylate kinase (GMP:dATP)
   GMP + dATP -> GDP + dADP  (cytoplasm)
   Genes: PAS_chr2-2_0219

220. guanylate kinase (GMP:dATP)
   GDP + dADP -> GMP + dATP  (cytoplasm)
   Genes: PAS_chr2-2_0219